A KEGG organism pathway
Organism: Pseudomyrmex gracilis (graceful twig ant) (Eukaryotes > Animals > Insects > Hymenoptera)
Genes are placed on KEGG's reference pathway by orthology. The organism may not use every step.

[Reaction sequence 1]
1) beta-D-Glucose 6-phosphate <=> D-Glucono-1,5-lactone 6-phosphate. beta-D-Glucose 6-phosphate + NADP+ <=> D-Glucono-1,5-lactone 6-phosphate + NADPH + H+ (R02736, EC 1.1.1.363, 1.1.1.49). Catalysed by glucose-6-phosphate 1-dehydrogenase: Zw (109860486). Alternatively: beta-D-Glucose 6-phosphate + NAD+ <=> D-Glucono-1,5-lactone 6-phosphate + NADH + H+ (R10907, EC 1.1.1.363). Catalysed by glucose-6-phosphate 1-dehydrogenase: Zw.
2) D-Glucono-1,5-lactone 6-phosphate <=> 6-Phospho-D-gluconate. D-Glucono-1,5-lactone 6-phosphate + H2O <=> 6-Phospho-D-gluconate (R02035, EC 3.1.1.31). Catalysed by 6-phosphogluconolactonase: Pgls (109856401).
3) 6-Phospho-D-gluconate <=> D-Ribulose 5-phosphate. 6-Phospho-D-gluconate + NADP+ <=> D-Ribulose 5-phosphate + CO2 + NADPH + H+ (R01528, EC 1.1.1.44). Catalysed by 6-phosphogluconate dehydrogenase: Pgd (109851761). Alternatively: 6-Phospho-D-gluconate + NAD+ <=> D-Ribulose 5-phosphate + CO2 + NADH + H+ (R10221, EC 1.1.1.343). Catalysed by 6-phosphogluconate dehydrogenase: Pgd.
4) D-Ribulose 5-phosphate <=> D-Xylulose 5-phosphate (R01529, EC 5.1.3.1). Catalysed by ribulose-phosphate 3-epimerase: Rpe (109857656).
5) From the product of step 3: D-Ribulose 5-phosphate <=> D-Ribose 5-phosphate. D-Ribose 5-phosphate <=> D-Ribulose 5-phosphate (R01056, EC 5.3.1.6). Catalysed by ribose 5-phosphate isomerase A: Rpi (109854539).
6) D-Ribose 5-phosphate + D-Xylulose 5-phosphate <=> Sedoheptulose 7-phosphate + D-Glyceraldehyde 3-phosphate. Sedoheptulose 7-phosphate + D-Glyceraldehyde 3-phosphate <=> D-Ribose 5-phosphate + D-Xylulose 5-phosphate (R01641, EC 2.2.1.1). Catalysed by transketolase: 109853357.
7) Sedoheptulose 7-phosphate + D-Glyceraldehyde 3-phosphate <=> D-Erythrose 4-phosphate + D-Fructose 6-phosphate (R08575, EC 2.2.1.2). Catalysed by transaldolase: Taldo (109864198).
8) D-Erythrose 4-phosphate + D-Xylulose 5-phosphate <=> D-Fructose 6-phosphate + D-Glyceraldehyde 3-phosphate. D-Fructose 6-phosphate + D-Glyceraldehyde 3-phosphate <=> D-Erythrose 4-phosphate + D-Xylulose 5-phosphate (R01067, EC 2.2.1.1). Catalysed by transketolase: 109853357.
9) D-Fructose 6-phosphate <=> alpha-D-Glucose 6-phosphate. alpha-D-Glucose 6-phosphate <=> D-Fructose 6-phosphate (R13199, EC 5.3.1.9). Catalysed by glucose-6-phosphate isomerase: Pgi (109856873).
10) alpha-D-Glucose 6-phosphate <=> beta-D-Glucose 6-phosphate (R02739, EC 5.1.3.15, 5.3.1.9). Catalysed by glucose-6-phosphate 1-epimerase: 109854114; glucose-6-phosphate isomerase: Pgi.

[Reaction sequence 2 (genes listed for only part of it)]
1) CO2 + D-Ribulose 1,5-bisphosphate <=> 3-Phospho-D-glycerate. Reaction R00024. No gene is listed for this step.
2) 3-Phospho-D-glycerate <=> 3-Phospho-D-glyceroyl phosphate. ATP + 3-Phospho-D-glycerate <=> ADP + 3-Phospho-D-glyceroyl phosphate (R01512, EC 2.7.2.3). Catalysed by phosphoglycerate kinase: Pgk (109854248).
3) 3-Phospho-D-glyceroyl phosphate <=> D-Glyceraldehyde 3-phosphate. D-Glyceraldehyde 3-phosphate + Orthophosphate + NAD+ <=> 3-Phospho-D-glyceroyl phosphate + NADH + H+ (R01061, EC 1.2.1.12). Catalysed by glyceraldehyde 3-phosphate dehydrogenase (phosphorylating): 109863794, 109863834.
4) D-Glyceraldehyde 3-phosphate <=> Glycerone phosphate (R01015, EC 5.3.1.1). Catalysed by triosephosphate isomerase (TIM): Tpi (109855373).
5) D-Glyceraldehyde 3-phosphate + Glycerone phosphate <=> D-Fructose 1,6-bisphosphate. D-Fructose 1,6-bisphosphate <=> Glycerone phosphate + D-Glyceraldehyde 3-phosphate (R01068, EC 4.1.2.13). Catalysed by fructose-bisphosphate aldolase, class I: 109853253, Ald1 (109853254).
6) D-Fructose 1,6-bisphosphate <=> D-Fructose 6-phosphate. D-Fructose 1,6-bisphosphate + H2O <=> D-Fructose 6-phosphate + Orthophosphate (R00762, EC 3.1.3.11). Catalysed by fructose-1,6-bisphosphatase I: fbp (109862909).
7) D-Fructose 6-phosphate + D-Glyceraldehyde 3-phosphate <=> D-Erythrose 4-phosphate + D-Xylulose 5-phosphate. Reaction R01067 (109853357), as in step 8 of reaction sequence 1.
8) D-Erythrose 4-phosphate + Glycerone phosphate <=> Sedoheptulose 1,7-bisphosphate. Sedoheptulose 1,7-bisphosphate <=> Glycerone phosphate + D-Erythrose 4-phosphate (R01829, EC 4.1.2.13). Catalysed by fructose-bisphosphate aldolase, class I: 109853253, Ald1.
9) From the product of step 7: D-Erythrose 4-phosphate + D-Fructose 6-phosphate <=> Sedoheptulose 7-phosphate + D-Glyceraldehyde 3-phosphate. Reaction R08575 (Taldo), as in step 7 of reaction sequence 1.
10) From the product of step 8: Sedoheptulose 1,7-bisphosphate <=> Sedoheptulose 7-phosphate. Reaction R01845. No gene is listed for this step.
11) Sedoheptulose 7-phosphate + D-Glyceraldehyde 3-phosphate <=> D-Ribose 5-phosphate + D-Xylulose 5-phosphate. Reaction R01641 (109853357), as in step 6 of reaction sequence 1.
12) D-Ribose 5-phosphate <=> D-Ribulose 5-phosphate. Reaction R01056 (Rpi), as in step 5 of reaction sequence 1.
13) From the product of step 11: D-Xylulose 5-phosphate <=> D-Ribulose 5-phosphate. Reaction R01529 (Rpe), as in step 4 of reaction sequence 1.
14) D-Ribulose 5-phosphate <=> D-Ribulose 1,5-bisphosphate. Reaction R01523. No gene is listed for this step.

[Further reactions]
* Acetyl-CoA <=> Malonyl-CoA. ATP + Acetyl-CoA + HCO3- <=> ADP + Orthophosphate + Malonyl-CoA (R00742, EC 6.4.1.2). Catalysed by acetyl-CoA carboxylase / biotin carboxylase 1: ACC (109858976).
* 3-Hydroxypropionyl-CoA <=> Propenoyl-CoA. 3-Hydroxypropionyl-CoA <=> Propenoyl-CoA + H2O (R03045, EC 4.2.1.17). Catalysed by enoyl-CoA hydratase: Echs1 (109861597); enoyl-CoA hydratase / long-chain 3-hydroxyacyl-CoA dehydrogenase: Mtpalpha (109863893).
* Succinate <=> Fumarate. Quinone + Succinate <=> Hydroquinone + Fumarate (R02164, EC 1.3.5.1). Catalysed by succinate dehydrogenase (ubiquinone) flavoprotein subunit: 109859894, SdhA (109859895); succinate dehydrogenase (ubiquinone) iron-sulfur subunit: SdhB (109856191), 109861564; succinate dehydrogenase (ubiquinone) cytochrome b560 subunit: 109853095; succinate dehydrogenase (ubiquinone) membrane anchor subunit: SdhD (109854903).
* Fumarate <=> (S)-Malate. (S)-Malate <=> Fumarate + H2O (R01082, EC 4.2.1.2). Catalysed by fumarate hydratase, class II: 109853898, 109863911.
* Crotonoyl-CoA <=> (S)-3-Hydroxybutanoyl-CoA. (S)-3-Hydroxybutanoyl-CoA <=> Crotonoyl-CoA + H2O (R03026, EC 4.2.1.17). Catalysed by enoyl-CoA hydratase: Echs1; enoyl-CoA hydratase / long-chain 3-hydroxyacyl-CoA dehydrogenase: Mtpalpha.
* Acetoacetyl-CoA <=> Acetyl-CoA. 2 Acetyl-CoA <=> CoA + Acetoacetyl-CoA (R00238, EC 2.3.1.9). Catalysed by acetyl-CoA C-acetyltransferase: Acat2 (109853444), Acat1 (109864185).
* Pyruvate <=> Oxaloacetate. ATP + Pyruvate + HCO3- <=> ADP + Orthophosphate + Oxaloacetate (R00344, EC 6.4.1.1). Catalysed by pyruvate carboxylase: PCB (109852467).
* Oxaloacetate <=> (S)-Malate. (S)-Malate + NAD+ <=> Oxaloacetate + NADH + H+ (R00342, EC 1.1.1.37). Catalysed by malate dehydrogenase: Mdh1 (109853049); malate dehydrogenase: Mdh2 (109854564), 109858927.
* 2-Oxoglutarate <=> Isocitrate. Isocitrate + NADP+ <=> 2-Oxoglutarate + CO2 + NADPH + H+ (R00267, EC 1.1.1.42). Catalysed by isocitrate dehydrogenase: Idh (109857073).
* Isocitrate <=> cis-Aconitate. Isocitrate <=> cis-Aconitate + H2O (R01900, EC 4.2.1.3). Catalysed by aconitate hydratase: 109852318, 109852702.
* cis-Aconitate <=> Citrate. Citrate <=> cis-Aconitate + H2O (R01325, EC 4.2.1.3). Catalysed by aconitate hydratase: 109852318, 109852702.
* Citrate <=> Acetyl-CoA. ATP + Citrate + CoA <=> ADP + Orthophosphate + Acetyl-CoA + Oxaloacetate (R00352, EC 2.3.3.8). Catalysed by ATP citrate (pro-S)-lyase: ATPCL (109855528).
* Oxaloacetate + Acetyl-CoA <=> Citrate. Citrate + CoA <=> Acetyl-CoA + H2O + Oxaloacetate (R00351, EC 2.3.3.1). Catalysed by citrate synthase: 109857424, kdn (109861304).
* Isocitrate <=> Oxalosuccinate. Isocitrate + NADP+ <=> Oxalosuccinate + NADPH + H+ (R01899, EC 1.1.1.42). Catalysed by isocitrate dehydrogenase: Idh.
* Oxalosuccinate <=> 2-Oxoglutarate. Oxalosuccinate <=> 2-Oxoglutarate + CO2 (R00268, EC 1.1.1.42). Catalysed by isocitrate dehydrogenase: Idh.
* 2-Oxoglutarate <=> L-Glutamate. L-Glutamate + NADP+ + H2O <=> 2-Oxoglutarate + Ammonia + NADPH + H+ (R00248, EC 1.4.1.3). Catalysed by glutamate dehydrogenase (NAD(P)+): Gdh (109860775).
* Glutaryl-CoA <=> Crotonoyl-CoA. Glutaryl-CoA + Electron-transferring flavoprotein <=> Crotonoyl-CoA + Reduced electron-transferring flavoprotein + CO2 (R02488, EC 1.3.8.6). Catalysed by glutaryl-CoA dehydrogenase: 109856470.
* L-2-Aminoadipate <=> 2-Oxoadipate. L-2-Aminoadipate + 2-Oxoglutarate <=> 2-Oxoadipate + L-Glutamate (R01939, EC 2.6.1.39). Catalysed by kynurenine/2-aminoadipate aminotransferase: 109852229, 109862736.
* Glycine <=> L-Serine. 5,10-Methylenetetrahydrofolate + Glycine + H2O <=> Tetrahydrofolate + L-Serine (R00945, EC 2.1.2.1). Catalysed by glycine hydroxymethyltransferase: 109853090, 109853115.
* L-Serine <=> Hydroxypyruvate. L-Serine + Glyoxylate <=> Hydroxypyruvate + Glycine (R00588, EC 2.6.1.45). Catalysed by alanine-glyoxylate transaminase / serine-glyoxylate transaminase / serine-pyruvate transaminase: Agxt (109864093).
* Hydroxypyruvate <=> D-Glycerate. D-Glycerate + NAD+ <=> Hydroxypyruvate + NADH + H+ (R01388, EC 1.1.1.81). Catalysed by glyoxylate/hydroxypyruvate reductase: 109852568, 109854288.
* D-Glycerate <=> 2-Phospho-D-glycerate. D-Glycerate + ATP <=> 2-Phospho-D-glycerate + ADP (R08572, EC 2.7.1.165). Catalysed by glycerate 2-kinase: 109853138.
* 2-Phospho-D-glycerate <=> Phosphoenolpyruvate. 2-Phospho-D-glycerate <=> Phosphoenolpyruvate + H2O (R00658, EC 4.2.1.11). Catalysed by enolase 1/2/3: Eno (109859618), 109862127.
* 5-Carboxy-2-pentenoyl-CoA <=> (3S)-3-Hydroxyadipyl-CoA. 5-Carboxy-2-pentenoyl-CoA + H2O <=> (3S)-3-Hydroxyadipyl-CoA (R06942, EC 4.2.1.17). Catalysed by enoyl-CoA hydratase: Echs1; enoyl-CoA hydratase / long-chain 3-hydroxyacyl-CoA dehydrogenase: Mtpalpha.
* Oxaloacetate <=> L-Aspartate. L-Aspartate + 2-Oxoglutarate <=> Oxaloacetate + L-Glutamate (R00355, EC 2.6.1.1). Catalysed by aspartate aminotransferase, cytoplasmic: Got1 (109855172); aspartate aminotransferase, mitochondrial: Got2 (109855208).
* Pyruvate <=> L-Alanine. L-Alanine + 2-Oxoglutarate <=> Pyruvate + L-Glutamate (R00258, EC 2.6.1.2). Catalysed by alanine transaminase: 109859028.
* Acetate <=> Acetyl-CoA. ATP + Acetate + CoA <=> AMP + Diphosphate + Acetyl-CoA (R00235, EC 6.2.1.1). Catalysed by acetyl-CoA synthetase: AcCoAS (109862126).
* Formate + Tetrahydrofolate <=> 10-Formyltetrahydrofolate. Tetrahydrofolate + Formate + ATP <=> ADP + Orthophosphate + 10-Formyltetrahydrofolate (R00943, EC 6.3.4.3). Catalysed by methylenetetrahydrofolate dehydrogenase (NADP+) / methenyltetrahydrofolate cyclohydrolase / formyltetrahydrofolate synthetase: pug (109852088).
* 10-Formyltetrahydrofolate <=> 5,10-Methenyltetrahydrofolate. 5,10-Methenyltetrahydrofolate + H2O <=> 10-Formyltetrahydrofolate + H+ (R01655, EC 3.5.4.9). Catalysed by methylenetetrahydrofolate dehydrogenase (NADP+) / methenyltetrahydrofolate cyclohydrolase / formyltetrahydrofolate synthetase: pug.
* 5,10-Methenyltetrahydrofolate <=> 5,10-Methylenetetrahydrofolate. 5,10-Methylenetetrahydrofolate + NADP+ <=> 5,10-Methenyltetrahydrofolate + NADPH (R01220, EC 1.5.1.5). Catalysed by methylenetetrahydrofolate dehydrogenase (NADP+) / methenyltetrahydrofolate cyclohydrolase / formyltetrahydrofolate synthetase: pug.
* (2R)-3-Sulfolactate <=> 3-Sulfopyruvate. (2R)-3-Sulfolactate + NAD+ <=> 3-Sulfopyruvate + NADH + H+ (R07136, EC 1.1.1.37). Catalysed by malate dehydrogenase: Mdh1; malate dehydrogenase: Mdh2, 109858927.
* 3-Oxopropanoate <=> Acetyl-CoA. 3-Oxopropanoate + CoA + NAD+ <=> Acetyl-CoA + CO2 + NADH + H+ (R00705, EC 1.2.1.18, 1.2.1.27). Catalysed by malonate-semialdehyde dehydrogenase (acetylating) / methylmalonate-semialdehyde dehydrogenase: 109852535.
* 3-Oxopropanoate <=> Acetyl-CoA. 3-Oxopropanoate + CoA + NADP+ <=> Acetyl-CoA + CO2 + NADPH + H+ (R00706, EC 1.2.1.18). Catalysed by malonate-semialdehyde dehydrogenase (acetylating) / methylmalonate-semialdehyde dehydrogenase: 109852535.
* D-Fructose 6-phosphate <=> D-Fructose 1,6-bisphosphate. ATP + D-Fructose 6-phosphate <=> ADP + D-Fructose 1,6-bisphosphate (R00756, EC 2.7.1.11). Catalysed by 6-phosphofructokinase 1: Pfk (109859500).
* (S)-Malate <=> Pyruvate + CO2. (S)-Malate + NADP+ <=> Pyruvate + CO2 + NADPH + H+ (R00216, EC 1.1.1.40). Catalysed by malate dehydrogenase (oxaloacetate-decarboxylating)(NADP+): 109858246, Men (109858557).
* Sulfate <=> Adenylyl sulfate. ATP + Sulfate <=> Diphosphate + Adenylyl sulfate (R00529, EC 2.7.7.4). Catalysed by 3'-phosphoadenosine 5'-phosphosulfate synthase: Papss (109859799), 109863630.
* Adenylyl sulfate <=> 3'-Phosphoadenylyl sulfate. ATP + Adenylyl sulfate <=> ADP + 3'-Phosphoadenylyl sulfate (R00509, EC 2.7.1.25). Catalysed by 3'-phosphoadenosine 5'-phosphosulfate synthase: Papss, 109863630.
* Acetaldehyde <=> Acetate. Acetaldehyde + NAD+ + H2O <=> Acetate + NADH + H+ (R00710, EC 1.2.1.3). Catalysed by aldehyde dehydrogenase (NAD+): 109852853, Aldh (109863680); aldehyde dehydrogenase family 7 member A1: Aldh7A1 (109862314).
* Glycolate <=> Glyoxylate. Glycolate + NADP+ <=> Glyoxylate + NADPH + H+ (R00465, EC 1.1.1.79). Catalysed by glyoxylate/hydroxypyruvate reductase: 109852568, 109854288.
* Glycolate <=> Glyoxylate. Glycolate + Oxygen <=> Glyoxylate + Hydrogen peroxide (R00475, EC 1.1.3.15). Catalysed by (S)-2-hydroxy-acid oxidase: Hao (109854908).
* 3-Hydroxypropanoate <=> 3-Oxopropanoate. 3-Hydroxypropanoate + NAD+ <=> 3-Oxopropanoate + NADH + H+ (R01608, EC 1.1.1.59). Catalysed by 3-hydroxyisobutyrate/3-hydroxypropionate dehydrogenase: 109856102.
* Succinate <=> Succinyl-CoA. ITP + Succinate + CoA <=> IDP + Orthophosphate + Succinyl-CoA (R00727, EC 6.2.1.4). Catalysed by succinyl-CoA synthetase alpha subunit: Scsalpha1 (109859230); succinyl-CoA synthetase beta subunit: ScsbetaG (109852623), 109858848, 109858862.
* Fumarate + Acetoacetate <=> 4-Fumarylacetoacetate. Acetoacetate + Fumarate <=> 4-Fumarylacetoacetate + H2O (R01364, EC 3.7.1.2). Catalysed by fumarylacetoacetase: Faa (109852446).
* Pyruvate <=> Phosphoenolpyruvate. ATP + Pyruvate <=> ADP + Phosphoenolpyruvate (R00200, EC 2.7.1.40). Catalysed by pyruvate kinase: 109854029.
* Pyruvate <=> Acetyl-CoA. Pyruvate + CoA + NAD+ <=> Acetyl-CoA + CO2 + NADH + H+ (R00209, EC 1.2.1.104). Catalysed by pyruvate dehydrogenase E1 component subunit alpha: 109856791, 109859076; pyruvate dehydrogenase E1 component subunit beta: 109861210, Pdhb (109861594); dihydrolipoyl dehydrogenase: 109851652; pyruvate dehydrogenase E2 component (dihydrolipoyllysine-residue acetyltransferase): 109853219, muc (109864100).
* Succinate semialdehyde <=> Succinate. Succinate semialdehyde + NAD+ + H2O <=> Succinate + NADH + H+ (R00713, EC 1.2.1.24). Catalysed by succinate-semialdehyde dehydrogenase: Ssadh (109854973).
* Oxaloacetate <=> Phosphoenolpyruvate. GTP + Oxaloacetate <=> GDP + Phosphoenolpyruvate + CO2 (R00431, EC 4.1.1.32). Catalysed by phosphoenolpyruvate carboxykinase (GTP): 109857582.
* Oxaloacetate <=> Phosphoenolpyruvate. ITP + Oxaloacetate <=> IDP + Phosphoenolpyruvate + CO2 (R00726, EC 4.1.1.32). Catalysed by phosphoenolpyruvate carboxykinase (GTP): 109857582.
* L-Glutamate <=> L-Glutamine. 2 L-Glutamate + NAD+ <=> L-Glutamine + 2-Oxoglutarate + NADH + H+ (R00093, EC 1.4.1.14). Catalysed by glutamate synthase (NADH): 109859877.
* L-Glutamate <=> 2-Oxoglutarate. L-Glutamate + NAD+ + H2O <=> 2-Oxoglutarate + Ammonia + NADH + H+ (R00243, EC 1.4.1.3). Catalysed by glutamate dehydrogenase (NAD(P)+): Gdh.
* 2-Oxoglutarate <=> Succinyl-CoA. 2-Oxoglutarate + CoA + NAD+ <=> Succinyl-CoA + CO2 + NADH + H+ (R08549, EC 1.2.1.105). Catalysed by 2-oxoglutarate dehydrogenase E1 component: Nc73EF (109851913), 109857160; dihydrolipoyl dehydrogenase: 109851652; 2-oxoglutarate dehydrogenase E2 component (dihydrolipoamide succinyltransferase): 109857774.
* L-Glutamate <=> 4-Aminobutanoate. L-Glutamate <=> 4-Aminobutanoate + CO2 (R00261, EC 4.1.1.15). Catalysed by glutamate decarboxylase: Gad1 (109852216).
* 4-Aminobutanoate <=> Succinate semialdehyde. 4-Aminobutanoate + 2-Oxoglutarate <=> Succinate semialdehyde + L-Glutamate (R01648, EC 2.6.1.19). Catalysed by 4-aminobutyrate aminotransferase / (S)-3-amino-2-methylpropionate transaminase: Gabat (109854098).
* L-Glutamate <=> L-Glutamyl-tRNA(Glu). tRNA(Glu) + L-Glutamate + ATP <=> L-Glutamyl-tRNA(Glu) + Diphosphate + AMP (R05578, EC 6.1.1.17). Catalysed by glutamyl-tRNA synthetase: GluRS-m (109863353); bifunctional glutamyl/prolyl-tRNA synthetase: GluProRS (109852273).
* Porphobilinogen <=> Hydroxymethylbilane. 4 Porphobilinogen + H2O <=> Hydroxymethylbilane + 4 Ammonia (R00084, EC 2.5.1.61). Catalysed by hydroxymethylbilane synthase: l(3)02640 (109857973).
* Hydroxymethylbilane <=> Uroporphyrinogen III. Hydroxymethylbilane <=> Uroporphyrinogen III + H2O (R03165, EC 4.2.1.75). Catalysed by uroporphyrinogen-III synthase: Uros1 (109855561).
* Isocitrate <=> 2-Oxoglutarate. Isocitrate + NAD+ <=> 2-Oxoglutarate + CO2 + NADH + H+ (R00709, EC 1.1.1.41). Catalysed by isocitrate dehydrogenase (NAD+): Idh3g (109854382), Idh3a (109858742), Idh3b (109860007).
* 3-Phospho-D-glycerate <=> 3-Phosphonooxypyruvate. 3-Phospho-D-glycerate + NAD+ <=> 3-Phosphonooxypyruvate + NADH + H+ (R01513, EC 1.1.1.95). Catalysed by D-3-phosphoglycerate dehydrogenase / 2-oxoglutarate reductase: 109856485.
* D-Ribose 5-phosphate <=> 5-Phospho-alpha-D-ribose 1-diphosphate. ATP + D-Ribose 5-phosphate <=> AMP + 5-Phospho-alpha-D-ribose 1-diphosphate (R01049, EC 2.7.6.1). Catalysed by ribose-phosphate pyrophosphokinase: Prps (109857988).
* L-2-Aminoadipate 6-semialdehyde <=> L-2-Aminoadipate. L-2-Aminoadipate 6-semialdehyde + NAD+ + H2O <=> L-2-Aminoadipate + NADH + H+ (R03102, EC 1.2.1.31). Catalysed by aldehyde dehydrogenase family 7 member A1: Aldh7A1.
* L-2-Aminoadipate 6-semialdehyde <=> L-2-Aminoadipate. L-2-Aminoadipate 6-semialdehyde + NADP+ + H2O <=> L-2-Aminoadipate + NADPH + H+ (R03103, EC 1.2.1.31). Catalysed by aldehyde dehydrogenase family 7 member A1: Aldh7A1.
* L-Serine <=> 5,10-Methylenetetrahydromethanopterin. L-Serine + 5,6,7,8-Tetrahydromethanopterin <=> 5,10-Methylenetetrahydromethanopterin + Glycine + H2O (R09099, EC 2.1.2.1). Catalysed by glycine hydroxymethyltransferase: 109853090, 109853115.
* 2-Phospho-D-glycerate <=> 3-Phospho-D-glycerate (R01518, EC 5.4.2.11). Catalysed by 2,3-bisphosphoglycerate-dependent phosphoglycerate mutase: Pglym78 (109857691).
* alpha-D-Glucose 6-phosphate <=> beta-D-Fructose 6-phosphate (R02740, EC 5.3.1.9). Catalysed by glucose-6-phosphate isomerase: Pgi.
* Homogentisate <=> 4-Maleylacetoacetate. Homogentisate + Oxygen <=> 4-Maleylacetoacetate (R02519, EC 1.13.11.5). Catalysed by homogentisate 1,2-dioxygenase: hgo (109857138).
* 4-Maleylacetoacetate <=> 4-Fumarylacetoacetate (R03181, EC 5.2.1.2). Catalysed by maleylacetoacetate isomerase: 109859603.
* S-(Hydroxymethyl)glutathione <=> S-Formylglutathione. S-(Hydroxymethyl)glutathione + NAD+ <=> S-Formylglutathione + NADH + H+ (R06983, EC 1.1.1.284). Catalysed by S-(hydroxymethyl)glutathione dehydrogenase / alcohol dehydrogenase: Fdh (109854874).
* S-Formylglutathione <=> Formate. S-Formylglutathione + H2O <=> Formate + Glutathione (R00527, EC 3.1.2.12). Catalysed by S-formylglutathione hydrolase: 109855320.
* 5-Methyltetrahydrofolate <=> 5,10-Methylenetetrahydrofolate. 5-Methyltetrahydrofolate + NADP+ <=> 5,10-Methylenetetrahydrofolate + NADPH + H+ (R01224, EC 1.5.1.53). Catalysed by methylenetetrahydrofolate reductase (NADPH): 109861296.
* Xanthine <=> Urate. Xanthine + NAD+ + H2O <=> Urate + NADH + H+ (R02103, EC 1.17.1.4). Catalysed by xanthine dehydrogenase/oxidase: ry (109853916), 109856224.
* Ammonia <=> L-Glutamine. ATP + L-Glutamate + Ammonia <=> ADP + Orthophosphate + L-Glutamine (R00253, EC 6.3.1.2). Catalysed by glutamine synthetase: Gs2 (109855361).
* 3'-Phosphoadenylyl sulfate <=> Adenylyl sulfate. 3'-Phosphoadenylyl sulfate + H2O <=> Adenylyl sulfate + Orthophosphate (R00508, EC 3.1.3.7). Catalysed by 3'(2'), 5'-bisphosphate nucleotidase: 109851936; Golgi-resident PAP phosphatase: 109855934.
* Sulfite <=> Sulfate. Sulfite + Oxygen + H2O <=> Sulfate + Hydrogen peroxide (R00533, EC 1.8.3.1). Catalysed by sulfite oxidase: shop (109856816).
* Hydrogen sulfide <=> S-Sulfanylglutathione. Hydrogen sulfide + Glutathione + Quinone <=> S-Sulfanylglutathione + Hydroquinone (R11929, EC 1.8.5.8). Catalysed by eukaryotic sulfide quinone oxidoreductase: Sqor (109855915).
* S-Sulfanylglutathione <=> Sulfite. S-Sulfanylglutathione + Oxygen + H2O <=> Glutathione + Sulfite (R08678, EC 1.13.11.18). Catalysed by sulfur dioxygenase: sprt (109852135), 109856824.
* Methanethiol <=> Hydrogen sulfide. Methanethiol + Oxygen + H2O <=> Hydrogen sulfide + Formaldehyde + Hydrogen peroxide (R01851, EC 1.8.3.4). Catalysed by methanethiol oxidase: 109860859.
* D-Glucose 1-phosphate <=> UDP-glucose. UTP + D-Glucose 1-phosphate <=> Diphosphate + UDP-glucose (R00289, EC 2.7.7.9). Catalysed by UTP--glucose-1-phosphate uridylyltransferase: UGP (109863054).
* UDP-glucose <=> UDP-glucuronate. UDP-glucose + H2O + 2 NAD+ <=> UDP-glucuronate + 2 NADH + 2 H+ (R00286, EC 1.1.1.22). Catalysed by UDPglucose 6-dehydrogenase: sgl (109857804).
* O-Phospho-L-serine <=> L-Serine. O-Phospho-L-serine + H2O <=> L-Serine + Orthophosphate (R00582, EC 3.1.3.3). Catalysed by phosphoserine phosphatase: aay (109860763).
* Ethanol <=> Acetaldehyde. Ethanol + NADP+ <=> Acetaldehyde + NADPH + H+ (R00746, EC 1.1.1.2). Catalysed by alcohol dehydrogenase (NADP+): 109853489, 109854427.
* Ethanol <=> Acetaldehyde. Ethanol + NAD+ <=> Acetaldehyde + NADH + H+ (R00754, EC 1.1.1.1). Catalysed by S-(hydroxymethyl)glutathione dehydrogenase / alcohol dehydrogenase: Fdh.
* D-Fructose <=> D-Fructose 1-phosphate. ATP + D-Fructose <=> ADP + D-Fructose 1-phosphate (R00866, EC 2.7.1.3). Catalysed by ketohexokinase: 109857528.
* D-Fructose 1-phosphate <=> Glycerone phosphate. D-Fructose 1-phosphate <=> Glycerone phosphate + D-Glyceraldehyde (R02568, EC 4.1.2.13). Catalysed by fructose-bisphosphate aldolase, class I: 109853253, Ald1.
* alpha-D-Glucose <=> beta-D-Glucose (R01602, EC 5.1.3.3). Catalysed by aldose 1-epimerase: 109853976, 109854352, 109863912.
* beta-D-Glucose <=> beta-D-Glucose 6-phosphate. ATP + beta-D-Glucose <=> ADP + beta-D-Glucose 6-phosphate (R01600, EC 2.7.1.1). Catalysed by hexokinase: Hex-A (109857671), 109859357.
* beta-D-Glucose <=> beta-D-Glucose 6-phosphate. beta-D-Glucose + ADP <=> beta-D-Glucose 6-phosphate + AMP (R09086, EC 2.7.1.147). Catalysed by ADP-dependent glucokinase: 109855885.
* alpha-D-Glucose <=> alpha-D-Glucose 6-phosphate. ATP + alpha-D-Glucose <=> ADP + alpha-D-Glucose 6-phosphate (R01786, EC 2.7.1.1). Catalysed by hexokinase: Hex-A, 109859357.
* alpha-D-Glucose <=> alpha-D-Glucose 6-phosphate. alpha-D-Glucose + ADP <=> alpha-D-Glucose 6-phosphate + AMP (R09085, EC 2.7.1.147). Catalysed by ADP-dependent glucokinase: 109855885.
* D-Glucose 1-phosphate <=> alpha-D-Glucose 6-phosphate (R00959, EC 5.4.2.2). Catalysed by phosphoglucomutase: Pgm1 (109857654); phosphoglucomutase / phosphopentomutase: Pgm2a (109853199).
* Butanoyl-CoA <=> Crotonoyl-CoA. Butanoyl-CoA + FAD <=> FADH2 + Crotonoyl-CoA (R01175, EC 1.3.8.1). Catalysed by butyryl-CoA dehydrogenase: Arc42 (109856861).
* myo-Inositol <=> 2,4,6/3,5-Pentahydroxycyclohexanone. myo-Inositol + NAD+ <=> 2,4,6/3,5-Pentahydroxycyclohexanone + NADH + H+ (R01183, EC 1.1.1.18). Catalysed by myo-inositol 2-dehydrogenase / D-chiro-inositol 1-dehydrogenase: 109861873.
* Benzoyl phosphate <=> Benzoate. Benzoyl phosphate + H2O <=> Benzoate + Orthophosphate (R01421, EC 3.6.1.7). Catalysed by acylphosphatase: 109860474, 109864030.
* Pyridoxamine <=> Pyridoxal. Pyridoxamine + H2O + Oxygen <=> Pyridoxal + Ammonia + Hydrogen peroxide (R01710, EC 1.4.3.5). Catalysed by pyridoxamine 5'-phosphate oxidase: 109860144.
* Pyridoxine <=> Pyridoxal. Pyridoxine + Oxygen <=> Pyridoxal + Hydrogen peroxide (R01711, EC 1.4.3.5). Catalysed by pyridoxamine 5'-phosphate oxidase: 109860144.
* L-Threonine <=> Glycine. L-Threonine <=> Glycine + Acetaldehyde (R00751, EC 4.1.2.48). Catalysed by threonine aldolase: 109851694.
* (S)-Lactate <=> Pyruvate. (S)-Lactate + NAD+ <=> Pyruvate + NADH + H+ (R00703, EC 1.1.1.27). Catalysed by L-lactate dehydrogenase: 109858058, 109858059.
* 6-Hydroxyhexanoic acid <=> Adipate semialdehyde. 6-Hydroxyhexanoic acid + NADP+ <=> Adipate semialdehyde + NADPH + H+ (R05231, EC 1.1.1.2). Catalysed by alcohol dehydrogenase (NADP+): 109853489, 109854427.
* 3-Hydroxy-3-(4-methylpent-3-en-1-yl)glutaryl-CoA <=> 7-Methyl-3-oxo-6-octenoyl-CoA. 3-Hydroxy-3-(4-methylpent-3-en-1-yl)glutaryl-CoA <=> 7-Methyl-3-oxo-6-octenoyl-CoA + Acetate (R08090, EC 4.1.3.4). Catalysed by hydroxymethylglutaryl-CoA lyase: Hmgcl (109855990).
* O-Phospho-L-serine <=> 3-Phosphonooxypyruvate. O-Phospho-L-serine + 2-Oxoglutarate <=> 3-Phosphonooxypyruvate + L-Glutamate (R04173, EC 2.6.1.52). Catalysed by phosphoserine aminotransferase: 109854030.
* Chloroacetaldehyde <=> Chloroacetic acid. Chloroacetaldehyde + NAD+ + H2O <=> Chloroacetic acid + NADH + H+ (R05286, EC 1.2.1.3). Catalysed by aldehyde dehydrogenase (NAD+): 109852853, Aldh.
* trans-3-Chloro-2-propene-1-ol <=> trans-3-Chloroallyl aldehyde. trans-3-Chloro-2-propene-1-ol + NAD+ <=> trans-3-Chloroallyl aldehyde + NADH + H+ (R05233, EC 1.1.1.1). Catalysed by S-(hydroxymethyl)glutathione dehydrogenase / alcohol dehydrogenase: Fdh.
* trans-3-Chloroallyl aldehyde <=> trans-3-Chloroacrylic acid. trans-3-Chloroallyl aldehyde + H2O <=> trans-3-Chloroacrylic acid + 2 H+ (R05237, EC 1.2.1.3). Catalysed by aldehyde dehydrogenase (NAD+): 109852853, Aldh.
* cis-3-Chloro-2-propene-1-ol <=> cis-3-Chloroallyl aldehyde. cis-3-Chloro-2-propene-1-ol + NAD+ <=> cis-3-Chloroallyl aldehyde + NADH + H+ (R05234, EC 1.1.1.1). Catalysed by S-(hydroxymethyl)glutathione dehydrogenase / alcohol dehydrogenase: Fdh.
* cis-3-Chloroallyl aldehyde <=> cis-3-Chloroacrylic acid. cis-3-Chloroallyl aldehyde + H2O <=> cis-3-Chloroacrylic acid + 2 H+ (R05238, EC 1.2.1.3). Catalysed by aldehyde dehydrogenase (NAD+): 109852853, Aldh.
* 1-Hydroxymethylnaphthalene <=> 1-Naphthaldehyde. 1-Hydroxymethylnaphthalene + NAD+ <=> 1-Naphthaldehyde + NADH + H+ (R06917, EC 1.1.1.1). Catalysed by S-(hydroxymethyl)glutathione dehydrogenase / alcohol dehydrogenase: Fdh.
* (2-Naphthyl)methanol <=> 2-Naphthaldehyde. (2-Naphthyl)methanol + NAD+ <=> 2-Naphthaldehyde + NADH + H+ (R06927, EC 1.1.1.1). Catalysed by S-(hydroxymethyl)glutathione dehydrogenase / alcohol dehydrogenase: Fdh.
* L-Fuconate <=> 2-Dehydro-3-deoxy-L-fuconate. L-Fuconate <=> 2-Dehydro-3-deoxy-L-fuconate + H2O (R03688, EC 4.2.1.68). Catalysed by L-fuconate dehydratase: 109857783, 109857787.
* 1D-chiro-Inositol <=> 1-Keto-D-chiro-inositol. 1D-chiro-Inositol + NAD+ <=> 1-Keto-D-chiro-inositol + NADH + H+ (R09951, EC 1.1.1.369). Catalysed by myo-inositol 2-dehydrogenase / D-chiro-inositol 1-dehydrogenase: 109861873.

[Other genes on the map]
* Amacr (109863732): alpha-methylacyl-CoA racemase [K01796; EC 5.1.99.4]

Name of this pathway: Microbial metabolism in diverse environments - Pseudomyrmex gracilis (graceful twig ant)
KEGG pathway pgc01120
Class: Pathway map

[Modules complete in this genome]
* Pentose phosphate pathway (Pentose phosphate cycle) (M00004)
* Pentose phosphate pathway, oxidative phase, glucose-6P => ribulose-5P (M00006)
* Pentose phosphate pathway, non-oxidative phase, fructose-6P => ribose-5P (M00007)
